One subsystem of Gut microbiome atlas model msp_1099c, a genome-scale metabolic model of Bifidobacterium thermacidophilum (metagenomic species pangenome msp_1099c): 7 reactions.
The model file names no subsystems; reactions are grouped by the subsystem or pathway that their identifiers have in BiGG, VMH, KEGG or MetaCyc, so a group may be only a fragment of its pathway.

- NAD + CoA + Butanal → NADH + H+ + Butyryl-CoA in the cytosol. butyraldehyde:NAD+ oxidoreductase (CoA-acetylating) (EC 1.2.1.10, 1.2.1.57), no gene assigned.
- Phosphate + H+ + Butyryl-CoA ⇌ CoA + Butanoylphosphate in the cytosol. Butanoyl-CoA:orthophosphate butanoyltransferase (EC 2.3.1.19), no gene assigned.
- ADP + Butanoylphosphate → ATP + H+ + Butyrate in the cytosol. ATP:butyrate 1-phosphotransferase (EC 2.7.2.7), no gene assigned.
- NADH + H+ + 4-Oxobutanoate → NAD + 4-Hydroxybutanoate in the cytosol. 4-Hydroxybutanoate:NAD+ oxidoreductase (EC 1.1.1.61), no gene assigned.
- Acetyl-CoA + 4-Hydroxybutanoate ⇌ Acetate + 4-Hydroxybutyryl-CoA in the cytosol. acetyl-CoA: 4-hydroxybutanoate CoA transferase (EC 2.8.3.-), no gene assigned.
- 4-Hydroxybutyryl-CoA ⇌ H2O + 3-Butenoyl-CoA in the cytosol. 4-hydroxybutyryl-CoA dehydratase (EC 4.2.1.120), no gene assigned.
- 3-Butenoyl-CoA ⇌ Crotonyl-CoA in the cytosol. Vinylacetyl-CoA delta3-delta2-isomerase (EC 5.3.3.3), no gene assigned.

Subsystem: Butanoate metabolism